Membrane Lipid Metabolism in an organism or community that the file does not name
Subsystem of JX_bin_39_pep (JianfengLiu1/Biohydrogen_GEMs_iMeta), a genome-scale metabolic model of an organism or community that the file does not name. It holds 14 reactions and 3 genes.
The model file names no subsystems; reactions are grouped by the subsystem or pathway that their identifiers have in BiGG, VMH, KEGG or MetaCyc, so a group may be only a fragment of its pathway.

- Acetyl-CoA + Hexanoyl-CoA (n-C6:0CoA) ⇌ 3-Oxooctanoyl-CoA + CoA in the cytosol. Acetyl-CoA C-acyltransferase (hexanoyl-CoA) (r) (EC 2.3.1.9), no gene assigned.
- Acetyl-CoA + Octanoyl-CoA (n-C8:0CoA) ⇌ 3-Oxodecanoyl-CoA + CoA in the cytosol. Acetyl-CoA C-acyltransferase (octanoyl-CoA) (r) (EC 2.3.1.16, 2.3.1.9), no gene assigned.
- Acetyl-CoA + Dodecanoyl-CoA (n-C12:0CoA) ⇌ 3-Oxotetradecanoyl-CoA + CoA in the cytosol. Acetyl-CoA C-acyltransferase (dodecanoyl-CoA) (r) (EC 2.3.1.16, 2.3.1.9), no gene assigned.
- Acetyl-CoA + ATP + Bicarbonate → ADP + H+ + Malonyl CoA + Phosphate in the cytosol. Acetyl-CoA carboxylase (EC 6.4.1.2), encoded by JX_bin_39_GM000548 or JX_bin_39_GM000549.
- Acyl carrier protein + Malonyl CoA ⇌ CoA + Malonyl-[acyl-carrier protein] in the cytosol. Malonyl-CoA-ACP transacylase (EC 2.3.1.-, 2.3.1.0, 2.3.1.39, 2.3.1.85, 2.3.1.86), encoded by JX_bin_39_GM000909.
- Crotonoyl-CoA + FADH2 → Butanoyl-CoA + FAD in the cytosol. Acyl-CoA dehydrogenase (butanoyl-CoA), no gene assigned.
- Acetyl-CoA + Butanoyl-CoA ⇌ 3-Oxohexanoyl-CoA + CoA in the cytosol. Acetyl-CoA C-acyltransferase (butanoyl-CoA) (r) (EC 2.3.1.16, 2.3.1.9), no gene assigned.
- FAD + Hexanoyl-CoA (n-C6:0CoA) ⇌ FADH2 + Trans-Hex-2-enoyl-CoA in the cytosol. Acyl-CoA dehydrogenase (hexanoyl-CoA) (EC 1.3.99.3), no gene assigned.
- FAD + Octanoyl-CoA (n-C8:0CoA) ⇌ FADH2 + Trans-Oct-2-enoyl-CoA in the cytosol. Acyl-CoA dehydrogenase (octanoyl-CoA) (EC 1.3.3.6, 1.3.8.7, 1.3.8.8, 1.3.99.-, 1.3.99.3), no gene assigned.
- Dodecanoyl-CoA (n-C12:0CoA) + FAD ⇌ Trans-Dodec-2-enoyl-CoA + FADH2 in the cytosol. Acyl-CoA dehydrogenase (dodecanoyl-CoA) (EC 1.3.3.6, 1.3.8.7, 1.3.8.8, 1.3.99.-, 1.3.99.3), no gene assigned.
- FAD + Stearoyl-CoA (n-C18:0CoA) ⇌ FADH2 + Trans-Octadec-2-enoyl-CoA in the cytosol. Acyl-CoA dehydrogenase (octadecanoyl-CoA), no gene assigned.
- Octadecenoyl-CoA (n-C18:1CoA) ⇌ Trans-Octadec-2-enoyl-CoA in the cytosol. 3-cis-2-trans-enoyl-CoA isomerase (EC 5.3.3.8), no gene assigned.
- Tetradecenoyl-CoA (n-C14:1CoA) ⇌ Trans-Tetradec-2-enoyl-CoA in the cytosol. 3-cis-2-trans-enoyl-CoA isomerase (EC 5.3.3.8), no gene assigned.
- Hexadecenoyl-CoA (n-C16:1CoA) ⇌ Trans-Hexadec-2-enoyl-CoA in the cytosol. 3-cis-2-trans-enoyl-CoA isomerase (EC 5.3.3.8), no gene assigned.

Genes: JX_bin_39_GM000548, JX_bin_39_GM000549, JX_bin_39_GM000909